AGORA2 Pseudoalteromonas arctica A 37 1 2: Lipopolysaccharide biosynthesis
Organism: Pseudoalteromonas arctica A 37 1 2
31 reactions and 12 genes.
Reactions are grouped by the subsystem they have in other AGORA2 strains.

1. Glucosyltransferase IV, reversible, EC 2.4.1.-
   hydrogenphosphate + Sucrose ⇌ D-Fructose + D-Glucose 1-phosphate  (cytoplasm)
   Genes: gtfA [PARC_RS18795]
   MetaNetX MNXR79288

2. 3-deoxy-D-manno-octulosonic-acid 8-phosphate synthease, reversible, EC 2.5.1.55
   D-Arabinose 5-phosphate + Water + Phosphoenolpyruvate ⇌ 3-Deoxy-D-manno-octulosonate 8-phosphate + hydrogenphosphate  (cytoplasm)
   Genes: kdsA [PARC_RS11725]
   MetaNetX MNXR3176

3. 3-deoxy-manno-octulosonate-8-phosphatase, EC 3.1.3.45
   Water + 3-Deoxy-D-manno-octulosonate 8-phosphate → 3-Deoxy-D-manno-2-octulosonate + hydrogenphosphate  (cytoplasm)
   Genes: kdsC [PARC_RS03040]
   MetaNetX MNXR3175

4. 3-deoxy-manno-octulosonate cytidylyltransferase, EC 2.7.7.38
   CTP + 3-Deoxy-D-manno-2-octulosonate → CMP-3-deoxy-D-manno-octulosonate + Diphosphate  (cytoplasm)
   Genes: kdsB [PARC_RS08085]
   MetaNetX MNXR69298

5. 3-deoxy-D-manno-octulosonic acid transferase, EC 2.4.99.13
   CMP-3-deoxy-D-manno-octulosonate + KDO-lipid IV(A) ⇌ CMP + proton + KDO(2)-lipid IV(A)  (cytoplasm)
   MetaNetX MNXR3620

6. Endotoxin Synthesis (lauroyl transferase), EC 2.3.1.-
   Dodecanoyl-ACP (n-C12:0ACP) + KDO(2)-lipid IV(A) → acyl carrier protein + KDO(2)-lipid IV(A) with laurate  (cytoplasm)
   Genes: lpxL [PARC_RS15025]
   MetaNetX MNXR37169

7. Endotoxin Synthesis (myristoyl transferase), EC 2.3.1.-
   KDO(2)-lipid IV(A) with laurate + Myristoyl-ACP (n-C14:0ACP) → acyl carrier protein + KDO(2)-lipid (A)  (cytoplasm)
   MetaNetX MNXR26675

8. heptosyltransferase I (LPS core synthesis), EC 2.4.1.-
   ADP-L-glycero-D-manno-heptose + KDO(2)-lipid (A) → ADP + proton + heptosyl-kdo2-lipidA  (cytoplasm)
   Genes: PARC_RS13780
   MetaNetX MNXR2941

9. heptosyltransferase II (LPS core synthesis), EC 2.4.1.-
   ADP-L-glycero-D-manno-heptose + heptosyl-kdo2-lipidA → ADP + proton + heptosyl-heptosyl-kdo2-lipidA  (cytoplasm)
   MetaNetX MNXR2942

10. LPS heptose kinase I (LPS core synthesis), EC 2.7.1.166
   ATP + heptosyl-heptosyl-kdo2-lipidA → ADP + proton + phospho-heptosyl-heptosyl-kdo2-lipidA  (cytoplasm)
   MetaNetX MNXR69227

11. heptosyltransferase III (LPS core synthesis), EC 2.4.1.-
   ADP-L-glycero-D-manno-heptose + phospho-heptosyl-heptosyl-kdo2-lipidA → ADP + proton + heptosyl-phospho-heptosyl-heptosyl-kdo2-lipidA  (cytoplasm)
   MetaNetX MNXR83108

12. LPS heptose kinase II (LPS core synthesis), EC 2.7.1.167
   ATP + heptosyl-phospho-heptosyl-heptosyl-kdo2-lipidA → ADP + proton + phospho-heptosyl-phospho-heptosyl-heptosyl-kdo2-lipidA  (cytoplasm)
   MetaNetX MNXR69228

13. 3-deoxy-D-manno-octulosonic acid transferase III (LPS core biosynthesis), EC 2.4.99.12
   CMP-3-deoxy-D-manno-octulosonate + phospho-heptosyl-phospho-heptosyl-heptosyl-kdo2-lipidA → CMP + proton + kdo-phospho-heptosyl-phospho-heptosyl-heptosyl-kdo2-lipidA  (cytoplasm)
   MetaNetX MNXR69478

14. rhamnosyltransferase I (LPS core biosynthesis), EC 2.4.1.-
   dTDP-L-rhamnose + kdo-phospho-heptosyl-phospho-heptosyl-heptosyl-kdo2-lipidA → dTDP + proton + inner core oligosaccharide lipid A (E coli)  (cytoplasm)
   MetaNetX MNXR94267

15. glucosyltransferase I (LPS core synthesis), EC 2.4.1.-
   inner core oligosaccharide lipid A (E coli) + UDPglucose → glucosyl-inner core oligosaccharide lipid A + proton + UDP  (cytoplasm)
   MetaNetX MNXR94192

16. galactosyltransferase I (LPS core synthesis), EC 2.4.1.-
   glucosyl-inner core oligosaccharide lipid A + UDPglucose → galactosyl-glucosyl-inner core oligosaccharide lipid A + proton + UDP  (cytoplasm)
   MetaNetX MNXR69104

17. glucosyltransferase II (LPS core synthesis), EC 2.4.1.-
   galactosyl-glucosyl-inner core oligosaccharide lipid A + UDPglucose → glucosyl-galactosyl-glucosyl-inner core oligosaccharide lipid A + proton + UDP  (cytoplasm)
   MetaNetX MNXR69158

18. glucosyltransferase III (LPS core synthesis), EC 2.4.1.-
   glucosyl-galactosyl-glucosyl-inner core oligosaccharide lipid A + UDPglucose → glucosyl-glucosyl-galactosyl-glucosyl-inner core oligosaccharide lipid A + proton + UDP  (cytoplasm)
   MetaNetX MNXR69159

19. heptosyltransferase IV (LPS core synthesis), EC 2.4.1.56
   ADP-L-glycero-D-manno-heptose + glucosyl-glucosyl-galactosyl-glucosyl-inner core oligosaccharide lipid A → ADP + core oligosaccharide lipid A + proton  (cytoplasm)
   MetaNetX MNXR83109

20. 3-deoxy-D-manno-octulosonic acid transferase, EC 2.4.99.12
   CMP-3-deoxy-D-manno-octulosonate + 2,3,23-Tetrakis(beta-hydroxymyristoyl)-D-glucosaminyl-1,6-beta-D-glucosamine 1,4-bisphosphate → CMP + proton + KDO-lipid IV(A)  (cytoplasm)
   MetaNetX MNXR3619

21. sedoheptulose 7-phosphate isomerase (reversible), EC 5.3.1.-
   Sedoheptulose 7-phosphate ⇌ D-Glycero-D-manno-heptose 7-phosphate  (cytoplasm)
   MetaNetX MNXR19002

22. D-glycero-D-manno-heptose 7-phosphate kinase, EC 2.7.1.167, 2.7.7.70
   ATP + D-Glycero-D-manno-heptose 7-phosphate → ADP + D-Glycero-D-manno-heptose 1,7-bisphosphate + proton  (cytoplasm)
   MetaNetX MNXR58824

23. D-glycero-D-manno-heptose 1,7-bisphosphate phosphatase, EC 3.1.3.82, 3.1.3.83
   D-Glycero-D-manno-heptose 1,7-bisphosphate + Water → D-Glycero-D-manno-heptose 1-phosphate + hydrogenphosphate  (cytoplasm)
   Genes: gmhB [PARC_RS13775]
   MetaNetX MNXR2786

24. D-glycero-D-manno-hepose 1-phosphate adenyltransferase, EC 2.7.1.167, 2.7.7.70
   ATP + D-Glycero-D-manno-heptose 1-phosphate + proton → ADP-D-glycero-D-manno-heptose + Diphosphate  (cytoplasm)
   MetaNetX MNXR74523

25. ADP-D-glycero-D-manno-heptose epimerase, EC 5.1.3.20
   ADP-D-glycero-D-manno-heptose → ADP-L-glycero-D-manno-heptose  (cytoplasm)
   MetaNetX MNXR74422

26. dTDP-4-dehydrorhamnose reductase, reversible, EC 1.1.1.133
   dTDP-4-dehydro-6-deoxy-L-mannose(2-) + proton + Nicotinamide adenine dinucleotide phosphate - reduced ⇌ dTDP-L-rhamnose + Nicotinamide adenine dinucleotide phosphate  (cytoplasm)
   MetaNetX MNXR69950

27. UDP-3-O-acetylglucosamine deacetylase, EC 3.5.1.108
   Water + UDP-3-O-(3-hydroxytetradecanoyl)-N-acetylglucosamine → Acetate + UDP-3-O-(3-hydroxytetradecanoyl)-D-glucosamine  (cytoplasm)
   Genes: lpxC [PARC_RS03315]
   MetaNetX MNXR56025

28. UDP-3-O-(3-hydroxymyristoyl)glucosamine acyltransferase, EC 2.3.1.191
   (R)-3-Hydroxytetradecanoyl-[acyl-carrier protein] + UDP-3-O-(3-hydroxytetradecanoyl)-D-glucosamine → acyl carrier protein + proton + UDP-2,3-bis(3-hydroxytetradecanoyl)glucosamine  (cytoplasm)
   Genes: lpxD [PARC_RS05435]
   MetaNetX MNXR38093

29. Lipid A disaccaride synthase, EC 2.4.1.182
   2,3-Bis(3-hydroxytetradecanoyl)-beta-D-glucosaminyl 1-phosphate + UDP-2,3-bis(3-hydroxytetradecanoyl)glucosamine → proton + Lipid A Disaccharide + UDP  (cytoplasm)
   Genes: lpxB [PARC_RS05480]
   MetaNetX MNXR55674

30. Tetraacyldisaccharide 4kinase, EC 2.7.1.130
   ATP + Lipid A Disaccharide → ADP + proton + 2,3,23-Tetrakis(beta-hydroxymyristoyl)-D-glucosaminyl-1,6-beta-D-glucosamine 1,4-bisphosphate  (cytoplasm)
   Genes: lpxK [PARC_RS08075]
   MetaNetX MNXR5010

31. UDP-sugar hydrolase, EC 3.6.1.45
   Water + UDP-2,3-bis(3-hydroxytetradecanoyl)glucosamine → 2 proton + 2,3-Bis(3-hydroxytetradecanoyl)-beta-D-glucosaminyl 1-phosphate + UMP  (cytoplasm)
   Genes: PARC_RS05210
   MetaNetX MNXR5314